Pathway: Fatty acid metabolism - Rahnella inusitata
KEGG pathway riu01212
Organism: Rahnella inusitata (Prokaryotes > Bacteria > Enterobacteria > Rahnella)
Genes are placed on KEGG's reference pathway by orthology. The organism may not use every step.
Class: Pathway map

[Fatty acid biosynthesis, elongation (module M00083, complete in this genome)]
Step 1: Acetyl-[acyl-carrier protein] + Malonyl-[acyl-carrier protein] => Acetoacetyl-[acp]. Acetyl-[acyl-carrier protein] + Malonyl-[acyl-carrier protein] <=> Acetoacetyl-[acp] + CO2 + Acyl-carrier protein (R04355, EC 2.3.1.179, 2.3.1.41). Catalysed by 3-oxoacyl-[acyl-carrier-protein] synthase I: I2123_06555, fabB (I2123_08095); 3-oxoacyl-[acyl-carrier-protein] synthase II: fabF (I2123_01660), I2123_06570, fabF (I2123_09475), I2123_22520.
Step 2: Acetoacetyl-[acp] => (3R)-3-Hydroxybutanoyl-[acyl-carrier protein]. (3R)-3-Hydroxybutanoyl-[acyl-carrier protein] + NADP+ <=> Acetoacetyl-[acp] + NADPH + H+ (R04533, EC 1.1.1.100). Catalysed by 3-oxoacyl-[acyl-carrier protein] reductase: I2123_00050, fabG (I2123_06565), fabG (I2123_09465), I2123_12395, I2123_21910, fabG (I2123_22535).
Step 3: (3R)-3-Hydroxybutanoyl-[acyl-carrier protein] => But-2-enoyl-[acyl-carrier protein]. (3R)-3-Hydroxybutanoyl-[acyl-carrier protein] <=> But-2-enoyl-[acyl-carrier protein] + H2O (R04428, EC 4.2.1.59). Catalysed by 3-hydroxyacyl-[acyl-carrier protein] dehydratase / trans-2-decenoyl-[acyl-carrier protein] isomerase: fabA (I2123_16295); 3-hydroxyacyl-[acyl-carrier-protein] dehydratase: fabZ (I2123_06350).
Step 4: But-2-enoyl-[acyl-carrier protein] => Butyryl-[acp]. Butyryl-[acp] + NAD+ <=> But-2-enoyl-[acyl-carrier protein] + NADH + H+ (R04429, EC 1.3.1.9). Catalysed by enoyl-[acyl-carrier protein] reductase / trans-2-enoyl-CoA reductase (NAD+): I2123_23630.
Step 5: Butyryl-[acp] + Malonyl-[acyl-carrier protein] => 3-Oxohexanoyl-[acp]. Butyryl-[acp] + Malonyl-[acyl-carrier protein] <=> 3-Oxohexanoyl-[acp] + CO2 + Acyl-carrier protein (R04952, EC 2.3.1.179, 2.3.1.41). Catalysed by 3-oxoacyl-[acyl-carrier-protein] synthase I: I2123_06555, fabB; 3-oxoacyl-[acyl-carrier-protein] synthase II: fabF, I2123_06570, I2123_22520.
Step 6: 3-Oxohexanoyl-[acp] => (3R)-3-Hydroxyhexanoyl-[acyl-carrier protein]. (3R)-3-Hydroxyhexanoyl-[acyl-carrier protein] + NADP+ <=> 3-Oxohexanoyl-[acp] + NADPH + H+ (R04953, EC 1.1.1.100). Catalysed by 3-oxoacyl-[acyl-carrier protein] reductase: I2123_00050, fabG, I2123_12395, I2123_21910.
Step 7: (3R)-3-Hydroxyhexanoyl-[acyl-carrier protein] => trans-Hex-2-enoyl-[acp]. (3R)-3-Hydroxyhexanoyl-[acyl-carrier protein] <=> trans-Hex-2-enoyl-[acp] + H2O (R04954, EC 4.2.1.59). Catalysed by 3-hydroxyacyl-[acyl-carrier protein] dehydratase / trans-2-decenoyl-[acyl-carrier protein] isomerase: fabA; 3-hydroxyacyl-[acyl-carrier-protein] dehydratase: fabZ.
Step 8: trans-Hex-2-enoyl-[acp] => Hexanoyl-[acp]. Hexanoyl-[acp] + NAD+ <=> trans-Hex-2-enoyl-[acp] + NADH + H+ (R04955, EC 1.3.1.9). Catalysed by enoyl-[acyl-carrier protein] reductase / trans-2-enoyl-CoA reductase (NAD+): I2123_23630.
Step 9: Hexanoyl-[acp] + Malonyl-[acyl-carrier protein] => 3-Oxooctanoyl-[acp]. Hexanoyl-[acp] + Malonyl-[acyl-carrier protein] <=> 3-Oxooctanoyl-[acp] + CO2 + Acyl-carrier protein (R04957, EC 2.3.1.179, 2.3.1.41). Catalysed by 3-oxoacyl-[acyl-carrier-protein] synthase I: I2123_06555, fabB; 3-oxoacyl-[acyl-carrier-protein] synthase II: fabF, I2123_06570, I2123_22520.
Step 10: 3-Oxooctanoyl-[acp] => (3R)-3-Hydroxyoctanoyl-[acyl-carrier protein]. (3R)-3-Hydroxyoctanoyl-[acyl-carrier protein] + NADP+ <=> 3-Oxooctanoyl-[acp] + NADPH + H+ (R04536, EC 1.1.1.100). Catalysed by 3-oxoacyl-[acyl-carrier protein] reductase: I2123_00050, fabG, I2123_12395, I2123_21910.
Step 11: (3R)-3-Hydroxyoctanoyl-[acyl-carrier protein] => trans-Oct-2-enoyl-[acp]. (3R)-3-Hydroxyoctanoyl-[acyl-carrier protein] <=> trans-Oct-2-enoyl-[acp] + H2O (R04537, EC 4.2.1.59). Catalysed by 3-hydroxyacyl-[acyl-carrier protein] dehydratase / trans-2-decenoyl-[acyl-carrier protein] isomerase: fabA; 3-hydroxyacyl-[acyl-carrier-protein] dehydratase: fabZ.
Step 12: trans-Oct-2-enoyl-[acp] => Octanoyl-[acp]. Octanoyl-[acp] + NAD+ <=> trans-Oct-2-enoyl-[acp] + NADH + H+ (R04958, EC 1.3.1.9). Catalysed by enoyl-[acyl-carrier protein] reductase / trans-2-enoyl-CoA reductase (NAD+): I2123_23630.
Step 13: Octanoyl-[acp] + Malonyl-[acyl-carrier protein] => 3-Oxodecanoyl-[acp]. Octanoyl-[acp] + Malonyl-[acyl-carrier protein] <=> 3-Oxodecanoyl-[acp] + CO2 + Acyl-carrier protein (R04960, EC 2.3.1.179, 2.3.1.41). Catalysed by 3-oxoacyl-[acyl-carrier-protein] synthase I: I2123_06555, fabB; 3-oxoacyl-[acyl-carrier-protein] synthase II: fabF, I2123_06570, I2123_22520.
Step 14: 3-Oxodecanoyl-[acp] => (3R)-3-Hydroxydecanoyl-[acyl-carrier protein]. (3R)-3-Hydroxydecanoyl-[acyl-carrier protein] + NADP+ <=> 3-Oxodecanoyl-[acp] + NADPH (R04534, EC 1.1.1.100). Catalysed by 3-oxoacyl-[acyl-carrier protein] reductase: I2123_00050, fabG, I2123_12395, I2123_21910.
Step 15: (3R)-3-Hydroxydecanoyl-[acyl-carrier protein] => trans-Dec-2-enoyl-[acp]. (3R)-3-Hydroxydecanoyl-[acyl-carrier protein] <=> trans-Dec-2-enoyl-[acp] + H2O (R04535, EC 4.2.1.59). Catalysed by 3-hydroxyacyl-[acyl-carrier protein] dehydratase / trans-2-decenoyl-[acyl-carrier protein] isomerase: fabA; 3-hydroxyacyl-[acyl-carrier-protein] dehydratase: fabZ.
Step 16: trans-Dec-2-enoyl-[acp] => Decanoyl-[acp]. Decanoyl-[acp] + NAD+ <=> trans-Dec-2-enoyl-[acp] + NADH + H+ (R04961, EC 1.3.1.9). Catalysed by enoyl-[acyl-carrier protein] reductase / trans-2-enoyl-CoA reductase (NAD+): I2123_23630.
Step 17: Decanoyl-[acp] + Malonyl-[acyl-carrier protein] => 3-Oxododecanoyl-[acp]. Decanoyl-[acp] + Malonyl-[acyl-carrier protein] <=> 3-Oxododecanoyl-[acp] + CO2 + Acyl-carrier protein (R04963, EC 2.3.1.179, 2.3.1.41). Catalysed by 3-oxoacyl-[acyl-carrier-protein] synthase I: I2123_06555, fabB; 3-oxoacyl-[acyl-carrier-protein] synthase II: fabF, I2123_06570, I2123_22520.
Step 18: 3-Oxododecanoyl-[acp] => (3R)-3-Hydroxydodecanoyl-[acyl-carrier protein]. (3R)-3-Hydroxydodecanoyl-[acyl-carrier protein] + NADP+ <=> 3-Oxododecanoyl-[acp] + NADPH + H+ (R04964, EC 1.1.1.100). Catalysed by 3-oxoacyl-[acyl-carrier protein] reductase: I2123_00050, fabG, I2123_12395, I2123_21910.
Step 19: (3R)-3-Hydroxydodecanoyl-[acyl-carrier protein] => trans-Dodec-2-enoyl-[acp]. (3R)-3-Hydroxydodecanoyl-[acyl-carrier protein] <=> trans-Dodec-2-enoyl-[acp] + H2O (R04965, EC 4.2.1.59). Catalysed by 3-hydroxyacyl-[acyl-carrier protein] dehydratase / trans-2-decenoyl-[acyl-carrier protein] isomerase: fabA; 3-hydroxyacyl-[acyl-carrier-protein] dehydratase: fabZ.
Step 20: trans-Dodec-2-enoyl-[acp] => Dodecanoyl-[acyl-carrier protein]. Dodecanoyl-[acyl-carrier protein] + NAD+ <=> trans-Dodec-2-enoyl-[acp] + NADH + H+ (R04724, EC 1.3.1.9). Catalysed by enoyl-[acyl-carrier protein] reductase / trans-2-enoyl-CoA reductase (NAD+): I2123_23630.
Step 21: Dodecanoyl-[acyl-carrier protein] + Malonyl-[acyl-carrier protein] => 3-Oxotetradecanoyl-[acp]. Dodecanoyl-[acyl-carrier protein] + Malonyl-[acyl-carrier protein] <=> 3-Oxotetradecanoyl-[acp] + CO2 + Acyl-carrier protein (R04726, EC 2.3.1.179, 2.3.1.41). Catalysed by 3-oxoacyl-[acyl-carrier-protein] synthase I: I2123_06555, fabB; 3-oxoacyl-[acyl-carrier-protein] synthase II: fabF, I2123_06570, I2123_22520.
Step 22: 3-Oxotetradecanoyl-[acp] => (3R)-3-Hydroxytetradecanoyl-[acyl-carrier protein]. (3R)-3-Hydroxytetradecanoyl-[acyl-carrier protein] + NADP+ <=> 3-Oxotetradecanoyl-[acp] + NADPH + H+ (R04566, EC 1.1.1.100). Catalysed by 3-oxoacyl-[acyl-carrier protein] reductase: I2123_00050, fabG, I2123_12395, I2123_21910.
Step 23: (3R)-3-Hydroxytetradecanoyl-[acyl-carrier protein] => trans-Tetradec-2-enoyl-[acp]. (3R)-3-Hydroxytetradecanoyl-[acyl-carrier protein] <=> trans-Tetradec-2-enoyl-[acp] + H2O (R04568, EC 4.2.1.59). Catalysed by 3-hydroxyacyl-[acyl-carrier protein] dehydratase / trans-2-decenoyl-[acyl-carrier protein] isomerase: fabA; 3-hydroxyacyl-[acyl-carrier-protein] dehydratase: fabZ.
Step 24: trans-Tetradec-2-enoyl-[acp] => Tetradecanoyl-[acp]. Tetradecanoyl-[acp] + NAD+ <=> trans-Tetradec-2-enoyl-[acp] + NADH + H+ (R04966, EC 1.3.1.9). Catalysed by enoyl-[acyl-carrier protein] reductase / trans-2-enoyl-CoA reductase (NAD+): I2123_23630.
Step 25: Tetradecanoyl-[acp] + Malonyl-[acyl-carrier protein] => 3-Oxohexadecanoyl-[acp]. Tetradecanoyl-[acp] + Malonyl-[acyl-carrier protein] <=> 3-Oxohexadecanoyl-[acp] + CO2 + Acyl-carrier protein (R04968, EC 2.3.1.179, 2.3.1.41). Catalysed by 3-oxoacyl-[acyl-carrier-protein] synthase I: I2123_06555, fabB; 3-oxoacyl-[acyl-carrier-protein] synthase II: fabF, I2123_06570, I2123_22520.
Step 26: 3-Oxohexadecanoyl-[acp] => (3R)-3-Hydroxypalmitoyl-[acyl-carrier protein]. (3R)-3-Hydroxypalmitoyl-[acyl-carrier protein] + NADP+ <=> 3-Oxohexadecanoyl-[acp] + NADPH + H+ (R04543, EC 1.1.1.100). Catalysed by 3-oxoacyl-[acyl-carrier protein] reductase: I2123_00050, fabG, I2123_12395, I2123_21910.
Step 27: (3R)-3-Hydroxypalmitoyl-[acyl-carrier protein] => trans-Hexadec-2-enoyl-[acp]. (3R)-3-Hydroxypalmitoyl-[acyl-carrier protein] <=> trans-Hexadec-2-enoyl-[acp] + H2O (R04544, EC 4.2.1.59). Catalysed by 3-hydroxyacyl-[acyl-carrier protein] dehydratase / trans-2-decenoyl-[acyl-carrier protein] isomerase: fabA; 3-hydroxyacyl-[acyl-carrier-protein] dehydratase: fabZ.
Step 28: trans-Hexadec-2-enoyl-[acp] => Hexadecanoyl-[acp]. Hexadecanoyl-[acp] + NAD+ <=> trans-Hexadec-2-enoyl-[acp] + NADH + H+ (R04969, EC 1.3.1.9). Catalysed by enoyl-[acyl-carrier protein] reductase / trans-2-enoyl-CoA reductase (NAD+): I2123_23630.

[beta-Oxidation (module M00087, complete in this genome)]
Step 1: Palmitoyl-CoA => trans-Hexadec-2-enoyl-CoA. Palmitoyl-CoA + FAD <=> trans-Hexadec-2-enoyl-CoA + FADH2 (R01279, EC 1.3.99.-). Catalysed by acyl-CoA dehydrogenase: fadE (I2123_06810).
Step 2: trans-Hexadec-2-enoyl-CoA <=> (S)-3-Hydroxyhexadecanoyl-CoA. (S)-3-Hydroxyhexadecanoyl-CoA <=> trans-Hexadec-2-enoyl-CoA + H2O (R04738, EC 4.2.1.17). Catalysed by 3-hydroxyacyl-CoA dehydrogenase / enoyl-CoA hydratase / 3-hydroxybutyryl-CoA epimerase: fadJ (I2123_08045); 3-hydroxyacyl-CoA dehydrogenase / enoyl-CoA hydratase / 3-hydroxybutyryl-CoA epimerase / enoyl-CoA isomerase: fadB (I2123_00445).
Step 3: (S)-3-Hydroxyhexadecanoyl-CoA <=> 3-Oxopalmitoyl-CoA. (S)-3-Hydroxyhexadecanoyl-CoA + NAD+ <=> 3-Oxopalmitoyl-CoA + NADH + H+ (R04737, EC 1.1.1.35). Catalysed by 3-hydroxyacyl-CoA dehydrogenase / enoyl-CoA hydratase / 3-hydroxybutyryl-CoA epimerase: fadJ; 3-hydroxyacyl-CoA dehydrogenase / enoyl-CoA hydratase / 3-hydroxybutyryl-CoA epimerase / enoyl-CoA isomerase: fadB.
Step 4: 3-Oxopalmitoyl-CoA <=> Tetradecanoyl-CoA + Acetyl-CoA. Tetradecanoyl-CoA + Acetyl-CoA <=> CoA + 3-Oxopalmitoyl-CoA (R03991, EC 2.3.1.16). Catalysed by acetyl-CoA acyltransferase: fadA (I2123_00450), fadI (I2123_08040).
Step 5: Tetradecanoyl-CoA => trans-Tetradec-2-enoyl-CoA. Tetradecanoyl-CoA + FAD <=> trans-Tetradec-2-enoyl-CoA + FADH2 (R03990, EC 1.3.99.-). Catalysed by acyl-CoA dehydrogenase: fadE.
Step 6: trans-Tetradec-2-enoyl-CoA <=> (S)-3-Hydroxytetradecanoyl-CoA. (S)-3-Hydroxytetradecanoyl-CoA <=> trans-Tetradec-2-enoyl-CoA + H2O (R04740, EC 4.2.1.17). Catalysed by 3-hydroxyacyl-CoA dehydrogenase / enoyl-CoA hydratase / 3-hydroxybutyryl-CoA epimerase: fadJ; 3-hydroxyacyl-CoA dehydrogenase / enoyl-CoA hydratase / 3-hydroxybutyryl-CoA epimerase / enoyl-CoA isomerase: fadB.
Step 7: (S)-3-Hydroxytetradecanoyl-CoA <=> 3-Oxotetradecanoyl-CoA. (S)-3-Hydroxytetradecanoyl-CoA + NAD+ <=> 3-Oxotetradecanoyl-CoA + NADH (R04739, EC 1.1.1.35). Catalysed by 3-hydroxyacyl-CoA dehydrogenase / enoyl-CoA hydratase / 3-hydroxybutyryl-CoA epimerase: fadJ; 3-hydroxyacyl-CoA dehydrogenase / enoyl-CoA hydratase / 3-hydroxybutyryl-CoA epimerase / enoyl-CoA isomerase: fadB.
Step 8: 3-Oxotetradecanoyl-CoA <=> Lauroyl-CoA + Acetyl-CoA. Lauroyl-CoA + Acetyl-CoA <=> CoA + 3-Oxotetradecanoyl-CoA (R03858, EC 2.3.1.16). Catalysed by acetyl-CoA acyltransferase: fadA, fadI.
Step 9: Lauroyl-CoA => 2-trans-Dodecenoyl-CoA. Lauroyl-CoA + FAD <=> 2-trans-Dodecenoyl-CoA + FADH2 (R03857, EC 1.3.99.-). Catalysed by acyl-CoA dehydrogenase: fadE.
Step 10: 2-trans-Dodecenoyl-CoA <=> (S)-3-Hydroxydodecanoyl-CoA. (S)-3-Hydroxydodecanoyl-CoA <=> 2-trans-Dodecenoyl-CoA + H2O (R04170, EC 4.2.1.17). Catalysed by 3-hydroxyacyl-CoA dehydrogenase / enoyl-CoA hydratase / 3-hydroxybutyryl-CoA epimerase: fadJ; 3-hydroxyacyl-CoA dehydrogenase / enoyl-CoA hydratase / 3-hydroxybutyryl-CoA epimerase / enoyl-CoA isomerase: fadB.
Step 11: (S)-3-Hydroxydodecanoyl-CoA <=> 3-Oxododecanoyl-CoA. (S)-3-Hydroxydodecanoyl-CoA + NAD+ <=> 3-Oxododecanoyl-CoA + NADH + H+ (R04741, EC 1.1.1.35). Catalysed by 3-hydroxyacyl-CoA dehydrogenase / enoyl-CoA hydratase / 3-hydroxybutyryl-CoA epimerase: fadJ; 3-hydroxyacyl-CoA dehydrogenase / enoyl-CoA hydratase / 3-hydroxybutyryl-CoA epimerase / enoyl-CoA isomerase: fadB.
Step 12: 3-Oxododecanoyl-CoA <=> Decanoyl-CoA + Acetyl-CoA. Decanoyl-CoA + Acetyl-CoA <=> CoA + 3-Oxododecanoyl-CoA (R04742, EC 2.3.1.16). Catalysed by acetyl-CoA acyltransferase: fadA, fadI.
Step 13: Decanoyl-CoA => trans-Dec-2-enoyl-CoA. Decanoyl-CoA + FAD <=> trans-Dec-2-enoyl-CoA + FADH2 (R04754, EC 1.3.99.-). Catalysed by acyl-CoA dehydrogenase: fadE.
Step 14: trans-Dec-2-enoyl-CoA <=> (S)-Hydroxydecanoyl-CoA. (S)-Hydroxydecanoyl-CoA <=> trans-Dec-2-enoyl-CoA + H2O (R04744, EC 4.2.1.17). Catalysed by 3-hydroxyacyl-CoA dehydrogenase / enoyl-CoA hydratase / 3-hydroxybutyryl-CoA epimerase: fadJ; 3-hydroxyacyl-CoA dehydrogenase / enoyl-CoA hydratase / 3-hydroxybutyryl-CoA epimerase / enoyl-CoA isomerase: fadB.
Step 15: (S)-Hydroxydecanoyl-CoA <=> 3-Oxodecanoyl-CoA. Reaction R04743. No gene is listed for this step.
Step 16: 3-Oxodecanoyl-CoA <=> Octanoyl-CoA + Acetyl-CoA. Octanoyl-CoA + Acetyl-CoA <=> CoA + 3-Oxodecanoyl-CoA (R03778, EC 2.3.1.16). Catalysed by acetyl-CoA acyltransferase: fadA, fadI.
Step 17: Octanoyl-CoA => trans-Oct-2-enoyl-CoA. Octanoyl-CoA + FAD <=> trans-Oct-2-enoyl-CoA + FADH2 (R03777, EC 1.3.99.-). Catalysed by acyl-CoA dehydrogenase: fadE.
Step 18: trans-Oct-2-enoyl-CoA <=> (S)-3-Hydroxyoctanoyl-CoA. (S)-3-Hydroxyoctanoyl-CoA <=> trans-Oct-2-enoyl-CoA + H2O (R04746, EC 4.2.1.17). Catalysed by 3-hydroxyacyl-CoA dehydrogenase / enoyl-CoA hydratase / 3-hydroxybutyryl-CoA epimerase: fadJ; 3-hydroxyacyl-CoA dehydrogenase / enoyl-CoA hydratase / 3-hydroxybutyryl-CoA epimerase / enoyl-CoA isomerase: fadB.
Step 19: (S)-3-Hydroxyoctanoyl-CoA <=> 3-Oxooctanoyl-CoA. (S)-3-Hydroxyoctanoyl-CoA + NAD+ <=> 3-Oxooctanoyl-CoA + NADH + H+ (R04745, EC 1.1.1.35). Catalysed by 3-hydroxyacyl-CoA dehydrogenase / enoyl-CoA hydratase / 3-hydroxybutyryl-CoA epimerase: fadJ; 3-hydroxyacyl-CoA dehydrogenase / enoyl-CoA hydratase / 3-hydroxybutyryl-CoA epimerase / enoyl-CoA isomerase: fadB.
Step 20: 3-Oxooctanoyl-CoA <=> Hexanoyl-CoA + Acetyl-CoA. Hexanoyl-CoA + Acetyl-CoA <=> CoA + 3-Oxooctanoyl-CoA (R04747, EC 2.3.1.16). Catalysed by acetyl-CoA acyltransferase: fadA, fadI.
Step 21: Hexanoyl-CoA => trans-Hex-2-enoyl-CoA. Hexanoyl-CoA + FAD <=> trans-Hex-2-enoyl-CoA + FADH2 (R04751, EC 1.3.99.-). Catalysed by acyl-CoA dehydrogenase: fadE.
Step 22: trans-Hex-2-enoyl-CoA <=> (S)-Hydroxyhexanoyl-CoA. (S)-Hydroxyhexanoyl-CoA <=> trans-Hex-2-enoyl-CoA + H2O (R04749, EC 4.2.1.17). Catalysed by 3-hydroxyacyl-CoA dehydrogenase / enoyl-CoA hydratase / 3-hydroxybutyryl-CoA epimerase: fadJ; 3-hydroxyacyl-CoA dehydrogenase / enoyl-CoA hydratase / 3-hydroxybutyryl-CoA epimerase / enoyl-CoA isomerase: fadB.
Step 23: (S)-Hydroxyhexanoyl-CoA <=> 3-Oxohexanoyl-CoA. (S)-Hydroxyhexanoyl-CoA + NAD+ <=> 3-Oxohexanoyl-CoA + NADH + H+ (R04748, EC 1.1.1.35). Catalysed by 3-hydroxyacyl-CoA dehydrogenase / enoyl-CoA hydratase / 3-hydroxybutyryl-CoA epimerase: fadJ; 3-hydroxyacyl-CoA dehydrogenase / enoyl-CoA hydratase / 3-hydroxybutyryl-CoA epimerase / enoyl-CoA isomerase: fadB.
Step 24: 3-Oxohexanoyl-CoA <=> Butanoyl-CoA + Acetyl-CoA. Acetyl-CoA + Butanoyl-CoA <=> CoA + 3-Oxohexanoyl-CoA (R01177, EC 2.3.1.16). Catalysed by acetyl-CoA acyltransferase: fadA, fadI.
Step 25: Butanoyl-CoA <=> Crotonoyl-CoA. Butanoyl-CoA + FAD <=> FADH2 + Crotonoyl-CoA (R01175, EC 1.3.99.-). Catalysed by acyl-CoA dehydrogenase: fadE.
Step 26: Crotonoyl-CoA <=> (S)-3-Hydroxybutanoyl-CoA. (S)-3-Hydroxybutanoyl-CoA <=> Crotonoyl-CoA + H2O (R03026, EC 4.2.1.17). Catalysed by 3-hydroxyacyl-CoA dehydrogenase / enoyl-CoA hydratase / 3-hydroxybutyryl-CoA epimerase: fadJ; 3-hydroxyacyl-CoA dehydrogenase / enoyl-CoA hydratase / 3-hydroxybutyryl-CoA epimerase / enoyl-CoA isomerase: fadB.
Step 27: (S)-3-Hydroxybutanoyl-CoA <=> Acetoacetyl-CoA. (S)-3-Hydroxybutanoyl-CoA + NAD+ <=> Acetoacetyl-CoA + NADH + H+ (R01975, EC 1.1.1.35). Catalysed by 3-hydroxyacyl-CoA dehydrogenase / enoyl-CoA hydratase / 3-hydroxybutyryl-CoA epimerase: fadJ; 3-hydroxyacyl-CoA dehydrogenase / enoyl-CoA hydratase / 3-hydroxybutyryl-CoA epimerase / enoyl-CoA isomerase: fadB.
Step 28: Acetoacetyl-CoA <=> Acetyl-CoA. 2 Acetyl-CoA <=> CoA + Acetoacetyl-CoA (R00238, EC 2.3.1.16). Catalysed by acetyl-CoA acyltransferase: fadA, fadI.

[Fatty acid biosynthesis, initiation (module M00082, complete in this genome)]
Step 1: Acetyl-CoA => Malonyl-CoA. ATP + Acetyl-CoA + HCO3- <=> ADP + Orthophosphate + Malonyl-CoA (R00742, EC 6.4.1.2). Catalysed by acetyl-CoA carboxylase, biotin carboxylase subunit: accC (I2123_21640); acetyl-CoA carboxylase carboxyl transferase subunit alpha: accA (I2123_06375); acetyl-CoA carboxylase carboxyl transferase subunit beta: accD (I2123_08170); acetyl-CoA carboxylase biotin carboxyl carrier protein: accB (I2123_21635).
Step 2: Malonyl-CoA => Malonyl-[acyl-carrier protein]. Malonyl-CoA + Acyl-carrier protein <=> CoA + Malonyl-[acyl-carrier protein] (R01626, EC 2.3.1.39). Catalysed by [acyl-carrier-protein] S-malonyltransferase: fabD (I2123_09460).
Step 3: From the substrate of step 1: Acetyl-CoA => Acetyl-[acyl-carrier protein]. Reaction R01624. No gene is listed for this step.
Step 4: Acetyl-[acyl-carrier protein] + Malonyl-[acyl-carrier protein] => Acetoacetyl-[acp]. Reaction R04355 (I2123_06555, fabB, fabF, I2123_06570, I2123_22520), as in step 1 of module M00083.
* Alternative to steps 3-4: Acetyl-CoA + Malonyl-[acyl-carrier protein] => Acetoacetyl-[acp]. Acetyl-CoA + Malonyl-[acyl-carrier protein] <=> Acetoacetyl-[acp] + CoA + CO2 (R10707, EC 2.3.1.180). Catalysed by 3-oxoacyl-[acyl-carrier-protein] synthase III: I2123_09455, I2123_14765.

[Further reactions]
* Hexadecanoic acid => Palmitoyl-CoA. ATP + Hexadecanoic acid + CoA <=> AMP + Palmitoyl-CoA + Diphosphate (R01280, EC 6.2.1.3). Catalysed by long-chain-fatty-acid---CoA ligase: fadD (I2123_11560), I2123_20265.
* Hexadecanoyl-[acp] => 3-Oxostearoyl-[acp]. Hexadecanoyl-[acp] + Malonyl-[acyl-carrier protein] <=> 3-Oxostearoyl-[acp] + Acyl-carrier protein + CO2 (R07762, EC 2.3.1.179, 2.3.1.41). Catalysed by 3-oxoacyl-[acyl-carrier-protein] synthase I: I2123_06555, fabB; 3-oxoacyl-[acyl-carrier-protein] synthase II: fabF, I2123_06570, I2123_22520.
* 3-Oxostearoyl-[acp] => (3R)-3-Hydroxyoctadecanoyl-[acyl-carrier protein]. 3-Oxostearoyl-[acp] + NADPH + H+ <=> (3R)-3-Hydroxyoctadecanoyl-[acyl-carrier protein] + NADP+ (R07763, EC 1.1.1.100). Catalysed by 3-oxoacyl-[acyl-carrier protein] reductase: I2123_00050, fabG, I2123_12395, I2123_21910.
* (3R)-3-Hydroxyoctadecanoyl-[acyl-carrier protein] => (2E)-Octadecenoyl-[acp]. (3R)-3-Hydroxyoctadecanoyl-[acyl-carrier protein] <=> (2E)-Octadecenoyl-[acp] + H2O (R07764, EC 2.3.1.-, 4.2.1.-). Catalysed by 3-hydroxyacyl-[acyl-carrier-protein] dehydratase: fabZ.

[Modules complete in this genome]
* beta-Oxidation, acyl-CoA synthesis (M00086)
* Fatty acid biosynthesis, initiation (M00082)
* Fatty acid biosynthesis, elongation (M00083)
* beta-Oxidation (M00087)
